Pathway: Pantothenate and CoA biosynthesis - Limosilactobacillus fermentum IFO 3956
KEGG pathway lfe00770
Organism: Limosilactobacillus fermentum IFO 3956 (Prokaryotes > Bacteria > Bacilli > Limosilactobacillus)
Derived from the reference map by orthology, which does not show that the pathway is active here.
Class: Metabolism > Metabolism of cofactors and vitamins

## Coenzyme A biosynthesis, pantothenate => CoA (module M00120, complete in this genome)
Step 1: Pantothenate => D-4'-Phosphopantothenate. ATP + Pantothenate <=> ADP + D-4'-Phosphopantothenate (R03018, EC 2.7.1.33). Catalysed by type I pantothenate kinase: LAF_1646.
Step 2: D-4'-Phosphopantothenate => (R)-4'-Phosphopantothenoyl-L-cysteine. CTP + D-4'-Phosphopantothenate + L-Cysteine <=> CMP + Diphosphate + (R)-4'-Phosphopantothenoyl-L-cysteine (R04231, EC 6.3.2.5). Catalysed by phosphopantothenoylcysteine decarboxylase / phosphopantothenate---cysteine ligase: LAF_1253.
Step 3: (R)-4'-Phosphopantothenoyl-L-cysteine => Pantetheine 4'-phosphate. (R)-4'-Phosphopantothenoyl-L-cysteine <=> Pantetheine 4'-phosphate + CO2 (R03269, EC 4.1.1.36). Catalysed by phosphopantothenoylcysteine decarboxylase / phosphopantothenate---cysteine ligase: LAF_1253.
Step 4: Pantetheine 4'-phosphate <=> Dephospho-CoA. ATP + Pantetheine 4'-phosphate <=> Diphosphate + Dephospho-CoA (R03035, EC 2.7.7.3). Catalysed by pantetheine-phosphate adenylyltransferase: LAF_0606.
Step 5: Dephospho-CoA => CoA. ATP + Dephospho-CoA <=> ADP + CoA (R00130, EC 2.7.1.24). Catalysed by dephospho-CoA kinase: LAF_1315.

## Further reactions
* 2-Dehydropantoate <=> (R)-Pantoate. (R)-Pantoate + NADP+ <=> 2-Dehydropantoate + NADPH + H+ (R02472, EC 1.1.1.169). Catalysed by 2-dehydropantoate 2-reductase: LAF_0343, LAF_0742.
* L-Valine <=> 3-Methyl-2-oxobutanoic acid. L-Valine + 2-Oxoglutarate <=> 3-Methyl-2-oxobutanoic acid + L-Glutamate (R01214, EC 2.6.1.42). Catalysed by branched-chain amino acid aminotransferase: LAF_0347, LAF_0922.
* CoA + Apo-[acyl-carrier protein] => Acyl-carrier protein + Adenosine 3',5'-bisphosphate. CoA + Apo-[acyl-carrier protein] <=> Adenosine 3',5'-bisphosphate + Acyl-carrier protein (R01625, EC 2.7.8.7). Catalysed by holo-[acyl-carrier protein] synthase: LAF_0210.
* Pyruvate => (S)-2-Acetolactate. (S)-2-Acetolactate + CO2 <=> 2 Pyruvate (R00226, EC 2.2.1.6). Catalysed by acetolactate synthase I/II/III large subunit: LAF_1022.
* Pantetheine => Pantetheine 4'-phosphate. ATP + Pantetheine <=> ADP + Pantetheine 4'-phosphate (R02971, EC 2.7.1.33). Catalysed by type I pantothenate kinase: LAF_1646.
* N-((R)-Pantothenoyl)-L-cysteine => (R)-4'-Phosphopantothenoyl-L-cysteine. ATP + N-((R)-Pantothenoyl)-L-cysteine <=> ADP + (R)-4'-Phosphopantothenoyl-L-cysteine (R04391, EC 2.7.1.33). Catalysed by type I pantothenate kinase: LAF_1646.

## Modules complete in this genome
* Coenzyme A biosynthesis, pantothenate => CoA (M00120)
